AGORA2 Klebsiella pneumoniae KP 11: Flavonoid, isoflavonoid, and polyphenol metabolism
Organism: Klebsiella pneumoniae KP 11
26 reactions and 25 genes.
Reactions are grouped by the subsystem they have in other AGORA2 strains.

reaction | equation | compartment | EC | gene rule | PMID
S-Adenosyl-L-methionine:zymosterol C-methyltransferase | S-Adenosyl-L-methionine + zymosterol <=> S-Adenosyl-L-homocysteine + Fecosterol + H+ | cytoplasm | - | HK52_RS16345 or WP_002915933.1 | -
S-Adenosyl-L-methionine: Cycloartenol Methyltransferase | S-Adenosyl-L-methionine + Cycloartenol <=> 24-Methylenecycloartanol + S-Adenosyl-L-homocysteine + H+ | cytoplasm | - | HK52_RS16345 or WP_002915933.1 | -
S-Adenosyl-L-methionine:cytochrome-c-L-lysine N6-methyltransferase | Protein N6,N6-dimethyl-L-lysine + S-Adenosyl-L-methionine <=> Protein N6,N6,N6-trimethyl-L-lysine + S-Adenosyl-L-homocysteine | cytoplasm | - | HK52_RS14595 | -
S-Adenosyl-L-methionine:calmodulin-L-lysine N6-methyltransferase | S-Adenosyl-L-methionine + Calmodulin L-lysine <=> S-Adenosyl-L-homocysteine + Calmodulin N6-methyl-L-lysine + H+ | cytoplasm | - | HK52_RS14595 | -
S-adenosyl-L-methionine:16-methoxy-2,3-dihydro-3-hydroxytabersonine N-methyltransferase | 16-Methoxy-2,3-dihydro-3-hydroxytabersonine + S-Adenosyl-L-methionine <=> S-Adenosyl-L-homocysteine + Deacetoxyvindoline + H+ | cytoplasm | - | HK52_RS09920 or WP_002888841.1 | -
S-Adenosyl-L-methionine:5,7,4-trihydroxyflavone 4-O-methyltransferase | S-Adenosyl-L-methionine + Apigenin <=> Acacetin + S-Adenosyl-L-homocysteine + H+ | cytoplasm | - | HK52_RS09225 or WP_002907788.1 | -
2,7-dihydroxy-4-methoxyisoflavanone hydro-lyase | 2,7-Dihydroxy-4-methoxyisoflavanone <=> Formononetin + H2O | cytoplasm | - | WP_002894164.1 | -
hydroxycinnamoyl-CoA:anthocyanidin 3,5-diglucoside 5-O-glucoside-6-O-hydroxycinnamoyltransferase | Caffeoyl-CoA + Pelargonidin 3,5-di-beta-D-glucoside <=> CoA + H+ + Pelargonidin 3-glucoside 5-caffeoylglucoside | cytoplasm | - | HK52_RS02865 | -
hydroxycinnamoyl-CoA:anthocyanidin 3,5-diglucoside 5-O-glucoside-6-O-hydroxycinnamoyltransferase | Caffeoyl-CoA + Delphinidin 3,5-diglucoside <=> CoA + Delphinidin 3-glucoside 5-caffoyl-glucoside + H+ | cytoplasm | - | HK52_RS02865 | -
hydroxycinnamoyl-CoA:anthocyanidin 3,5-diglucoside 5-O-glucoside-6-O-hydroxycinnamoyltransferase | 4-coumaroyl-CoA(4-) + Pelargonidin 3,5-di-beta-D-glucoside <=> Pelargonidin 3-O-beta-D-glucoside 5-O-(6-coumaroyl-beta-D-glucoside) + CoA | cytoplasm | - | HK52_RS02865 | -
hydroxycinnamoyl-CoA:anthocyanidin 3,5-diglucoside 5-O-glucoside-6-O-hydroxycinnamoyltransferase | 4-coumaroyl-CoA(4-) + Delphinidin 3,5-diglucoside <=> Delphinidin 3-O-beta-D-glucoside 5-O-(6-coumaroyl-beta-D-glucoside) + CoA | cytoplasm | - | HK52_RS02865 | -
hydroxycinnamoyl-CoA:anthocyanidin 3,5-diglucoside 5-O-glucoside-6-O-hydroxycinnamoyltransferase | Caffeoyl-CoA + Cyanin <=> Cyanidin 3-glucoside 5-caffeoylglucoside + CoA + H+ | cytoplasm | - | HK52_RS02865 | -
hydroxycinnamoyl-CoA:anthocyanidin 3,5-diglucoside 5-O-glucoside-6-O-hydroxycinnamoyltransferase | 4-coumaroyl-CoA(4-) + Cyanin <=> Cyanidin 3-O-beta-D-glucoside 5-O-(6-coumaroyl-beta-D-glucoside) + CoA | cytoplasm | - | HK52_RS02865 | -
2-hydroxy-2,3-dihydrogenistein hydro-lyase (genistein-forming) | 2-Hydroxy-2,3-dihydrogenistein <=> Genistein + H2O | cytoplasm | - | WP_002894164.1 | -
Malonyl-CoA:anthranilate N-malonyltransferase | anthranilate + Malonyl-CoA <=> CoA + N-Malonylanthranilate | cytoplasm | - | WP_002889295.1 or HK52_RS10120 | -
4-Methylcatechol:oxygen 1,2-oxidoreductase(decyclizing) | 4-Methylcatechol + O2 <=> 3-Methyl-cis,cis-muconate + 2 H+ | cytoplasm | - | HK52_RS26870 or WP_020803466.1 | -
(R)-mandelate:NAD+ 2-oxidoreductase | NAD+ + (R)-Mandelate <=> Benzoylformate + H+ + NADH | cytoplasm | - | WP_004224920.1 or HK52_RS05860 or HK52_RS00705 or WP_002920570.1 or WP_002913227.1 | -
quercetin:oxygen 2,3-oxidoreductase (decyclizing) | O2 + Quercetin <=> 2-Protocatechoylphloroglucinolcarboxylate + carbon monoxide | cytoplasm | - | WP_002920779.1 | -
(R)-(+)-Citronellal:NAD+ Oxidoreductase | H2O + NAD+ + (R)-(+)-Citronellal <=> Citronellate + 2 H+ + NADH | cytoplasm | - | HK52_RS05860 or WP_004224920.1 or WP_002913227.1 or WP_002920570.1 or HK52_RS00705 | -
(S)-(-)-Citronellal:NAD+ Oxidoreductase | H2O + NAD+ + (S)-3,7-Dimethyloct-6-enal <=> Citronellate + 2 H+ + NADH | cytoplasm | - | HK52_RS00705 or WP_002913227.1 or WP_002920570.1 or WP_004224920.1 or HK52_RS05860 | -
UDPglucose:trans-cinnamate beta-D-glucosyltransferase | trans-Cinnamate + UDPglucose <=> trans-Cinnamoyl beta-D-glucoside + UDP | cytoplasm | - | WP_004186366.1 | -
2,7,4-trihydroxyisoflavanone hydro-lyase (daidzein-forming) | 2,7,4-Trihydroxyisoflavanone <=> Daidzein + H2O | cytoplasm | - | WP_002894164.1 | -
thiomorpholine-3-carboxylate:NADP+ 5,6-oxidoreductase | NADP+ + Thiomorpholine 3-carboxylate <=> 3,4-Dehydrothiomorpholine-3-carboxylate + H+ + NADPH | cytoplasm | - | WP_002898812.1 or HK52_RS04785 | -
thiomorpholine-3-carboxylate:NAD+ 5,6-oxidoreductase | NAD+ + Thiomorpholine 3-carboxylate <=> 3,4-Dehydrothiomorpholine-3-carboxylate + H+ + NADH | cytoplasm | - | HK52_RS04785 or WP_002898812.1 | -
violaxanthin-neoxanthin isomerase (epoxide-opening) | Violaxanthin <=> Neoxanthin | cytoplasm | - | HK52_RS18660 or HK52_RS29675 or HK52_RS01015 | -
violaxanthin-neoxanthin isomerase (epoxide-opening) | 9-cis-Neoxanthin <=> 9-cis-Violaxanthin | cytoplasm | - | HK52_RS18660 or HK52_RS29675 or HK52_RS01015 | -